One subsystem of Mergem of draft translated to metanetx (mergem v1.1.0) (natJimenez/eukaryo_methods), a genome-scale metabolic model of an organism or community that the file does not name: 5 reactions and 6 genes.
The model file names no subsystems; reactions are grouped by the subsystem or pathway that their identifiers have in BiGG, VMH, KEGG or MetaCyc, so a group may be only a fragment of its pathway.

reaction | equation | compartment | EC | gene rule | PMID
xyloglucan XLXG oligosaccharide β-galactosidase | XLXG xyloglucan oligosaccharide + H2O => XXXG xyloglucan oligosaccharide + D-galactopyranose | cytosol | - | gp_EGW__ZERO____SEVEN____FOUR____ONE____TWO______FOUR____SIX______ONE__ or gp_EGW__ZERO____FOUR____SEVEN____ZERO____EIGHT______FOUR____SIX______ONE__ or gp_EGV__NINE____TWO____NINE____FOUR____FIVE______FOUR____SIX______ONE__ or gp_EGV__NINE____EIGHT____TWO____ZERO____SEVEN______FOUR____SIX______ONE__ or gp_EGV__NINE____EIGHT____NINE____SEVEN____EIGHT______FOUR____SIX______ONE__ | -
XXFG α fucosidase | XXFG xyloglucan oligosaccharide + H2O => XXLG xyloglucan oligosaccharide + L-fucopyranose | cytosol | - | gp_EGW__ZERO____FOUR____SEVEN____SEVEN____FIVE______FOUR____SIX______ONE__ | -
xyloglucan XXLG oligosaccharide β-galactosidase | XXLG xyloglucan oligosaccharide + H2O => XXXG xyloglucan oligosaccharide + D-galactopyranose | cytosol | - | gp_EGW__ZERO____SEVEN____FOUR____ONE____TWO______FOUR____SIX______ONE__ or gp_EGW__ZERO____FOUR____SEVEN____ZERO____EIGHT______FOUR____SIX______ONE__ or gp_EGV__NINE____TWO____NINE____FOUR____FIVE______FOUR____SIX______ONE__ or gp_EGV__NINE____EIGHT____TWO____ZERO____SEVEN______FOUR____SIX______ONE__ or gp_EGV__NINE____EIGHT____NINE____SEVEN____EIGHT______FOUR____SIX______ONE__ | -
XLFG α fucosidase | XLFG xyloglucan oligosaccharide + H2O => XLLG xyloglucan oligosaccharide + L-fucopyranose | cytosol | - | gp_EGW__ZERO____FOUR____SEVEN____SEVEN____FIVE______FOUR____SIX______ONE__ | -
xyloglucan XLLG oligosaccharide β-galactosidase | XLLG xyloglucan oligosaccharide + 2 H2O => XXXG xyloglucan oligosaccharide + 2 D-galactopyranose | cytosol | - | gp_EGW__ZERO____SEVEN____FOUR____ONE____TWO______FOUR____SIX______ONE__ or gp_EGW__ZERO____FOUR____SEVEN____ZERO____EIGHT______FOUR____SIX______ONE__ or gp_EGV__NINE____TWO____NINE____FOUR____FIVE______FOUR____SIX______ONE__ or gp_EGV__NINE____EIGHT____TWO____ZERO____SEVEN______FOUR____SIX______ONE__ or gp_EGV__NINE____EIGHT____NINE____SEVEN____EIGHT______FOUR____SIX______ONE__ | -

Subsystem: xyloglucan degradation II (exoglucanase)